One subsystem of BiGGr 562_10888, a genome-scale metabolic model of Escherichia coli (genome 562.10888): 14 reactions and 10 genes.
The model file names no subsystems; reactions are grouped by the subsystem or pathway that their identifiers have in BiGG, VMH, KEGG or MetaCyc, so a group may be only a fragment of its pathway.

1. homoserine O-succinyltransferase, EC 2.3.1.46
   L-homoserine + succinyl-CoA(5-) => coenzyme A(4-) + O-succinyl-L-homoserinate(1-)  (cytosol)
   Genes: OOACHKCM_04010

2. L-amino acid N-acyltransferase
   acetyl-CoA(4-) + L-methionine <=> N-acetyl-L-methionine(1-) + coenzyme A(4-) + hydron  (cytosol)
   Genes: OOACHKCM_01279

3. O-succinylhomoserine lyase (L-cysteine), EC 2.5.1.48
   L-cysteine zwitterion + O-succinyl-L-homoserinate(1-) => L-cystathionine + hydron + succinate(2-)  (cytosol)
   Genes: OOACHKCM_03936

4. cystathionine b-lyase, EC 4.4.1.8
   L-cystathionine + H2O => L-homocysteine zwitterion + ammonium + pyruvate  (cytosol)
   Genes: OOACHKCM_02947 or OOACHKCM_01471

5. homocysteine S-methyltransferase, EC 2.1.1, 2.1.1.10
   (S)-S-adenosyl-L-methionine + L-homocysteine zwitterion => S-adenosyl-L-homocysteine zwitterion + hydron + L-methionine  (cytosol)
   Genes: GAP

6. S-adenosylhomocysteine nucleosidase, EC 3.2.2.9
   S-adenosyl-L-homocysteine zwitterion + H2O => adenine + S-(5-deoxy-D-ribos-5-yl)-L-homocysteine  (cytosol)
   Genes: OOACHKCM_04575

7. S-ribosylhomocysteine cleavage enzyme, EC 4.4.1.21
   S-(5-deoxy-D-ribos-5-yl)-L-homocysteine => (S)-4,5-dihydroxypentane-2,3-dione + L-homocysteine zwitterion  (cytosol)
   Genes: OOACHKCM_02557

8. autoinducer-2 kinase
   ATP(4-) + (S)-4,5-dihydroxypentane-2,3-dione => ADP(3-) + (2S)-2-hydroxy-3,4-diketopentyl phosphate(2-) + hydron  (cytosol)
   Genes: OOACHKCM_01341

9. 4,5-dihydroxy-2,3-pentanedione cyclization (spontaneous)
   (S)-4,5-dihydroxypentane-2,3-dione => (2R,4S)-2-methyl-2,4-dihydroxydihydrofuran-3-one  (cytosol)
   Genes: none (spontaneous)

10. (2R,4S)-2-methyl-2,3,3,4-tetrahydroxytetrahydrofuran synthesis (spontaneous)
   H2O + (2R,4S)-2-methyl-2,4-dihydroxydihydrofuran-3-one => (2R,4S)-2-methyltetrahydrofuran-2,3,3,4-tetrol  (cytosol)
   Genes: none (spontaneous)

11. Homocysteine Methyltransferase, EC 2.1.1.10
   L-homocysteine zwitterion + S-methyl-L-methionine => hydron + 2 L-methionine  (cytosol)
   Genes: GAP

12. methionine adenosyltransferase, EC 2.5.1.6
   ATP(4-) + H2O + L-methionine => (S)-S-adenosyl-L-methionine + phosphate + diphosphate(3-)  (cytosol)
   Genes: OOACHKCM_02868

13. methionine oxidation (spontaneous)
   hydrogen peroxide + L-methionine => H2O + L-methionine (S)-S-oxide  (cytosol)
   Genes: none (spontaneous)

14. methionine oxidation 2 (spontaneous)
   hydrogen peroxide + L-methionine => H2O + L-methionine (R)-S-oxide  (cytosol)
   Genes: none (spontaneous)

Subsystem: Methionine Metabolism